Transport in Alteromonas stellipolaris
Subsystem of KBase model GCF_001562115.1, a genome-scale metabolic model of Alteromonas stellipolaris. It holds 36 reactions and 44 genes.
The model file names no subsystems; reactions are grouped by the subsystem or pathway that their identifiers have in BiGG, VMH, KEGG or MetaCyc, so a group may be only a fragment of its pathway.

1. Transport of dicarboxylates, extracellular (rxn05561_c0), EC 2.A.56.-.-
   H+ [extracellular space] + Fumarate [extracellular space] <-> H+ [cytosol] + Fumarate [cytosol]
   Genes: AVL57_RS11755

2. Transport of succinate, extracellular (rxn05654_c0), EC 2.A.56.-.-
   Succinate [extracellular space] + H+ [extracellular space] <-> Succinate [cytosol] + H+ [cytosol]
   Genes: AVL57_RS11755

3. Lead (Pb+2) ABC transporter (rxn10344_c0)
   H2O [cytosol] + ATP [cytosol] + Pb [cytosol] -> ADP [cytosol] + Phosphate [cytosol] + H+ [cytosol] + Pb [extracellular space]
   Genes: AVL57_RS20330

4. phosphate ABC transporter permease protein (rxn11268_c0)
   PPi [cytosol] + H+ [cytosol] -> PPi [extracellular space] + H+ [extracellular space]
   Genes: AVL57_RS04100

5. glycerol-3-phosphate transport in via proton symport (rxn05578_c0)
   H+ [extracellular space] + Glycerol-3-phosphate [extracellular space] <-> H+ [cytosol] + Glycerol-3-phosphate [cytosol]
   Genes: AVL57_RS08455

6. transport of (r)-3-hydroxybutanoate [extraorganism-cytosol](passive) (rxn12405_c0)
   (R)-3-Hydroxybutanoate [extracellular space] <-> (R)-3-Hydroxybutanoate [cytosol]
   Genes: AVL57_RS07980

7. Ammonia transport via diffusion (rxn05466_c0)
   NH3 [extracellular space] <-> NH3 [cytosol]
   Genes: AVL57_RS01920

8. cytochrome oxidase bo3 (ubiquinol-8: 2.5 protons) (rxn10113_c0)
   0.5 O2 [cytosol] + 2.5 H+ [cytosol] + Ubiquinol-8 [cytosol] -> H2O [cytosol] + 2.5 H+ [extracellular space] + Ubiquinone-8 [cytosol]
   Genes: AVL57_RS14355 or AVL57_RS14365 or AVL57_RS14370 or AVL57_RS14360 or (AVL57_RS17515 and AVL57_RS18505 and AVL57_RS17510 and AVL57_RS18500) or AVL57_RS10405 or (AVL57_RS03800 and AVL57_RS03795) or (AVL57_RS18485 and AVL57_RS18490)

9. Hexadecanoate transport via proton symport (rxn10162_c0)
   H+ [extracellular space] + Palmitate [extracellular space] <-> H+ [cytosol] + Palmitate [cytosol]
   Genes: AVL57_RS18720

10. Xanthine ion-coupled transport (rxn05202_c0), EC 2.A.40.-.-
   H+ [extracellular space] + XAN [extracellular space] <-> H+ [cytosol] + XAN [cytosol]
   Genes: AVL57_RS19035 and AVL57_RS07450

11. allantoin transport in via proton symport (rxn05682_c0)
   H+ [extracellular space] + Allantoin [extracellular space] <-> H+ [cytosol] + Allantoin [cytosol]
   Genes: AVL57_RS16925

12. ATP phosphohydrolase (vitamin B12-importing) (rxn05515_c0), EC 3.6.3.33
   H2O [cytosol] + ATP [cytosol] + Vitamin B12r [extracellular space] -> ADP [cytosol] + Phosphate [cytosol] + H+ [cytosol] + Vitamin B12r [cytosol]
   Genes: AVL57_RS08265

13. cytosine transport in via proton symport (rxn05527_c0)
   H+ [extracellular space] + Cytosine [extracellular space] <-> H+ [cytosol] + Cytosine [cytosol]
   Genes: AVL57_RS16925

14. glycine reversible transport via sodium symport (rxn10537_c0)
   Glycine [extracellular space] + Na+ [extracellular space] <-> Glycine [cytosol] + Na+ [cytosol]
   Genes: AVL57_RS11570

15. Thiamine transporter (rxn09657_c0)
   H+ [extracellular space] + Thiamin [extracellular space] <-> H+ [cytosol] + Thiamin [cytosol]
   Genes: AVL57_RS16925

16. Inorganic phosphate transporter (rxn05312_c0), EC 2.A.20.-.-
   Phosphate [cytosol] + H+ [cytosol] -> Phosphate [extracellular space] + H+ [extracellular space]
   Genes: AVL57_RS04100

17. ZN2t4 (rxn05315_c0)
   Zn2+ [cytosol] + H+ [extracellular space] + K+ [extracellular space] <-> Zn2+ [extracellular space] + H+ [cytosol] + K+ [cytosol]
   Genes: AVL57_RS12415 and AVL57_RS12405 and AVL57_RS18445

18. Proton sodium antiport (rxn05209_c0)
   H+ [cytosol] + Na+ [extracellular space] <-> H+ [extracellular space] + Na+ [cytosol]
   Genes: AVL57_RS01830 or AVL57_RS02390 or AVL57_RS02470 or (AVL57_RS00400 and AVL57_RS05055 and AVL57_RS02470 and AVL57_RS14695)

19. Tetradecanoate transport via proton symport (rxn10163_c0)
   H+ [extracellular space] + Myristic acid [extracellular space] <-> H+ [cytosol] + Myristic acid [cytosol]
   Genes: AVL57_RS18720

20. cobalt transport in/out via permease (no H+) (rxn10474_c0)
   Co2+ [cytosol] <-> Co2+ [extracellular space]
   Genes: AVL57_RS00965

21. cadminum transport out via antiport (rxn05517_c0)
   H+ [extracellular space] + K+ [extracellular space] + Cd2+ [cytosol] <-> H+ [cytosol] + K+ [cytosol] + Cd2+ [extracellular space]
   Genes: AVL57_RS12415 and AVL57_RS12405 and AVL57_RS18445

22. Hypoxanthine ion-coupled transport (rxn05201_c0)
   H+ [extracellular space] + HYXN [extracellular space] <-> H+ [cytosol] + HYXN [cytosol]
   Genes: AVL57_RS07490

23. sulfate transport in via proton symport (rxn05651_c0), EC 2.A.53.-.-
   Sulfate [extracellular space] + H+ [extracellular space] <-> Sulfate [cytosol] + H+ [cytosol]
   Genes: AVL57_RS09595 and AVL57_RS03305

24. cytochrome-c oxidase (H+/e- = 2) (rxn10043_c0), EC 1.9.3.1
   0.5 O2 [cytosol] + 6 H+ [cytosol] + 2 Cytochrome c2+ [cytosol] <-> H2O [cytosol] + 4 H+ [extracellular space] + 2 Cytochrome c3+ [cytosol]
   Genes: AVL57_RS19360 and AVL57_RS19350 and AVL57_RS19365

25. O2 transport via diffusion (rxn05468_c0)
   O2 [extracellular space] <-> O2 [cytosol]

26. Vitamin ABC transport (rxn05187_c0)
   H2O [cytosol] + ATP [cytosol] + Vitamin B12 [extracellular space] -> ADP [cytosol] + Phosphate [cytosol] + H+ [cytosol] + Vitamin B12 [cytosol]
   Genes: AVL57_RS08265

27. choline transport via proton symport (rxn09692_c0)
   H+ [extracellular space] + Choline [extracellular space] <-> H+ [cytosol] + Choline [cytosol]
   Genes: AVL57_RS10585

28. Uracil permease (rxn05197_c0), EC 2.A.40.-.-
   H+ [extracellular space] + Uracil [extracellular space] <-> H+ [cytosol] + Uracil [cytosol]
   Genes: AVL57_RS16925

29. Octadecanoate transport via proton symport (rxn10161_c0)
   H+ [extracellular space] + ocdca [extracellular space] <-> H+ [cytosol] + ocdca [cytosol]
   Genes: AVL57_RS18720

30. Myo-inositol transporter 1 (rxn05593_c0)
   H+ [extracellular space] + L-Inositol [extracellular space] <-> H+ [cytosol] + L-Inositol [cytosol]
   Genes: AVL57_RS02985

31. CO2 transporter via diffusion (rxn05467_c0)
   CO2 [extracellular space] <-> CO2 [cytosol]

32. chlorideion transport out via diffusion (rxn10473_c0)
   Cl- [extracellular space] -> Cl- [cytosol]

33. Copper transport via ABC system (rxn10481_c0)
   H2O [cytosol] + ATP [cytosol] + Cu2+ [extracellular space] -> ADP [cytosol] + Phosphate [cytosol] + Cu2+ [cytosol] + H+ [cytosol]
   Genes: AVL57_RS05235 and AVL57_RS20330

34. Copper-transporting ATPase (rxn05528_c0), EC 3.6.3.-, 3.6.3.4, 3.A.3.-.-
   H2O [cytosol] + ATP [cytosol] + Cu2+ [cytosol] -> ADP [cytosol] + Phosphate [cytosol] + Cu2+ [extracellular space] + H+ [cytosol]
   Genes: AVL57_RS05235 and AVL57_RS20330

35. Mg2+-importing ATPase (rxn10571_c0), EC 3.6.3.2, 7.2.2.m
   H2O [cytosol] + ATP [cytosol] + Mg [extracellular space] -> ADP [cytosol] + Phosphate [cytosol] + H+ [cytosol] + Mg [cytosol]

36. magnesium transport in/out via permease (no H+) (rxn05616_c0), EC 1.A.35.-.-
   Mg [cytosol] <-> Mg [extracellular space]
   Genes: AVL57_RS00965